One subsystem of blankName (saracardoso/Metabolic_Models), a genome-scale metabolic model of Homo sapiens: 62 reactions and 71 genes.

- 2 H+ + O2 + testosterone => 19-hydroxytestosterone + H2O in the cytosol. MAR02029 (EC 1.14.14.1), encoded by CYP3A43 or CYP2D6 or CYP3A5 or CYP2C18 or CYP2E1 or CYP2J2 or CYP19A1 or CYP1B1 or CYP2C9 or CYP2C8 or CYP1A1 or CYP1A2 or CYP4B1 or CYP2U1 or CYP3A4 or CYP3A7 or CYP2C19 or CYP2S1 or CYP4F11 or CYP4Z1 or CYP4F12 or CYP4X1 or CYP4F8 or CYP2B6 or CYP2F1 or CYP2A13 or CYP2A7 or CYP2A6 or CYP3A7-CYP3A51P. Closed in the default model.
- 19-hydroxytestosterone + 2 H+ + O2 => 19-oxo-testosterone + 2 H2O in the cytosol. MAR02030 (EC 1.14.14.1), encoded by CYP3A43 or CYP2D6 or CYP3A5 or CYP2C18 or CYP2E1 or CYP2J2 or CYP19A1 or CYP1B1 or CYP2C9 or CYP2C8 or CYP1A1 or CYP1A2 or CYP4B1 or CYP2U1 or CYP3A4 or CYP3A7 or CYP2C19 or CYP2S1 or CYP4F11 or CYP4Z1 or CYP4F12 or CYP4X1 or CYP4F8 or CYP2B6 or CYP2F1 or CYP2A13 or CYP2A7 or CYP2A6 or CYP3A7-CYP3A51P. Closed in the default model.
- 19-oxo-testosterone + NADPH + O2 => estradiol-17beta + formate + H2O + NADP+ in the cytosol. MAR02031 (EC 1.14.14.1), encoded by CYP3A43 or CYP2D6 or CYP3A5 or CYP2C18 or CYP2E1 or CYP2J2 or CYP19A1 or CYP1B1 or CYP2C9 or CYP2C8 or CYP1A1 or CYP1A2 or CYP4B1 or CYP2U1 or CYP3A4 or CYP3A7 or CYP2C19 or CYP2S1 or CYP4F11 or CYP4Z1 or CYP4F12 or CYP4X1 or CYP4F8 or CYP2B6 or CYP2F1 or CYP2A13 or CYP2A7 or CYP2A6 or CYP3A7-CYP3A51P. Closed in the default model.
- estradiol-17beta + H+ + NADPH + O2 => 2-hydroxyestradiol-17beta + H2O + NADP+ in the cytosol. MAR02042 (EC 1.14.14.1), encoded by CYP3A43 or CYP2D6 or CYP3A5 or CYP2C18 or CYP2E1 or CYP2J2 or CYP19A1 or CYP1B1 or CYP2C9 or CYP2C8 or CYP1A1 or CYP1A2 or CYP4B1 or CYP2U1 or CYP3A4 or CYP3A7 or CYP2C19 or CYP2S1 or CYP4F11 or CYP4Z1 or CYP4F12 or CYP4X1 or CYP4F8 or CYP2B6 or CYP2F1 or CYP2A13 or CYP2A7 or CYP2A6. PMID 9380738.
- 2-hydroxy-3-methoxy-17beta-estradiol + H+ + SAH <=> 2-hydroxyestradiol-17beta + SAM in the cytosol. MAR02044 (EC 2.1.1.6), encoded by COMT or LRRC51 or TOMT. PMID 9380738, 11559542, 9380738, 11559542, 11559542, 9380738, 9380738, 11559542.
- 2-hydroxyestradiol-17beta + SAM <=> 2-methoxyestradiol-17beta + H+ + SAH in the cytosol. MAR02045 (EC 2.1.1.6), encoded by COMT or LRRC51 or TOMT. PMID 11559542.
- 17beta-estradiol-2,3-semiquinone + 2 H2O <=> 2-hydroxyestradiol-17beta + H+ + H2O2 in the cytosol. MAR02099 (EC 1.11.1.7, 1.11.1.8, 1.11.2.2), encoded by MPO or TPO or PRDX6 or EPX or LPO.
- estradiol-17beta + H+ + NADPH + O2 => 4-hydroxy-17beta-estradiol + H2O + NADP+ in the cytosol. MAR02046 (EC 1.14.13.67), encoded by CYP3A4. PMID 1449532, 9380738, 9380738, 1449532, 1449532, 9380738, 9380738, 1449532.
- 4-hydroxy-17beta-estradiol + SAM <=> 4-methoxy-17beta-estradiol + H+ + SAH in the cytosol. MAR02048 (EC 2.1.1.6), encoded by COMT or LRRC51 or TOMT. PMID 9380738, 11559542, 11559542, 11559542, 11559542, 9380738, 9380738, 9380738.
- 17beta-estradiol-3,4-semiquinone + 2 H2O <=> 4-hydroxy-17beta-estradiol + H2O2 in the cytosol. MAR02088 (EC 1.11.1.7, 1.11.1.8, 1.11.2.2), encoded by MPO or TPO or PRDX6 or EPX or LPO.
- 4-androstene-3,17-dione + 2 H+ + O2 => 19-hydroxyandrostenedione + H2O in the cytosol. MAR02032 (EC 1.14.14.1), encoded by CYP3A43 or CYP2D6 or CYP3A5 or CYP2C18 or CYP2E1 or CYP2J2 or CYP19A1 or CYP1B1 or CYP2C9 or CYP2C8 or CYP1A1 or CYP1A2 or CYP4B1 or CYP2U1 or CYP3A4 or CYP3A7 or CYP2C19 or CYP2S1 or CYP4F11 or CYP4Z1 or CYP4F12 or CYP4X1 or CYP4F8 or CYP2B6 or CYP2F1 or CYP2A13 or CYP2A7 or CYP2A6 or CYP3A7-CYP3A51P. Closed in the default model.
- 19-hydroxyandrostenedione + 2 H+ + O2 => 19-oxoandrostenedione + 2 H2O in the cytosol. MAR02033 (EC 1.14.14.1), encoded by CYP3A43 or CYP2D6 or CYP3A5 or CYP2C18 or CYP2E1 or CYP2J2 or CYP19A1 or CYP1B1 or CYP2C9 or CYP2C8 or CYP1A1 or CYP1A2 or CYP4B1 or CYP2U1 or CYP3A4 or CYP3A7 or CYP2C19 or CYP2S1 or CYP4F11 or CYP4Z1 or CYP4F12 or CYP4X1 or CYP4F8 or CYP2B6 or CYP2F1 or CYP2A13 or CYP2A7 or CYP2A6 or CYP3A7-CYP3A51P. Closed in the default model.
- 19-oxoandrostenedione + NADPH + O2 => estrone + formate + H2O + NADP+ in the cytosol. MAR02034 (EC 1.14.14.1), encoded by CYP3A43 or CYP2D6 or CYP3A5 or CYP2C18 or CYP2E1 or CYP2J2 or CYP19A1 or CYP1B1 or CYP2C9 or CYP2C8 or CYP1A1 or CYP1A2 or CYP4B1 or CYP2U1 or CYP3A4 or CYP3A7 or CYP2C19 or CYP2S1 or CYP4F11 or CYP4Z1 or CYP4F12 or CYP4X1 or CYP4F8 or CYP2B6 or CYP2F1 or CYP2A13 or CYP2A7 or CYP2A6 or CYP3A7-CYP3A51P. Closed in the default model.
- estrone + H+ + NADPH => estradiol-17beta + NADP+ in the cytosol. MAR02036 (EC 1.1.1.62), encoded by HSD17B6 or HSD17B2 or HSD17B1 or HSD17B7 or HSD17B12 or HSD17B11 or HSD17B8. PMID 19027824. Closed in the default model.
- estrone + PAPS => estrone 3-sulfate + H+ + PAP in the cytosol. MAR02037 (EC 2.8.2.4), encoded by SULT1E1 or SULT1A1 or SULT1A3. Closed in the default model.
- estrone 3-sulfate + H2O => estrone + H+ + sulfate in the cytosol. MAR02038 (EC 3.1.6.1, 3.1.6.2), encoded by ARSD or STS or ARSL.
- estrone + H+ + NADPH + O2 => 4-hydroxyestrone + H2O + NADP+ in the cytosol. MAR02049 (EC 1.14.13.67), encoded by CYP3A4. PMID 9380738, 1449532, 9380738, 9380738, 9380738, 1449532, 1449532, 1449532.
- 4-hydroxyestrone + SAM <=> 4-methoxyestrone + H+ + SAH in the cytosol. MAR02052 (EC 2.1.1.6), encoded by COMT or LRRC51 or TOMT. PMID 9380738, 11559542, 11559542, 11559542, 9380738, 11559542, 9380738, 9380738.
- 4-hydroxyestrone + H+ + H2O2 <=> estrone-3,4-semiquinone + 2 H2O in the cytosol. MAR02076 (EC 1.11.1.7, 1.11.1.8, 1.11.2.2), encoded by MPO or TPO or PRDX6 or EPX or LPO.
- estrone-3,4-semiquinone + O2 => estrone-3,4-quinone + H+ + O2- in the cytosol. MAR02079, no gene assigned. PMID 9380738, 9380738, 9380738.
- 4-hydroxyestrone-2-S-glutathione <=> estrone-3,4-quinone + GSH in the cytosol. MAR02083 (EC 2.5.1.18), encoded by MGST1 or GSTO2 or GSTP1 or MGST2 or GSTT2 or GSTZ1 or GSTT2B or GSTM1 or GSTM5 or GSTM3 or MGST3 or GSTO1 or HPGDS or GSTM4 or GSTA4 or GSTA3 or GSTA5 or GSTK1 or GSTM2 or GSTA1 or GSTA2. PMID 9380738, 12119004, 12119004, 12119004, 9380738, 12119004, 9380738, 9380738.
- 2-hydroxyestrone-1-S-glutathione <=> estrone-2,3-quinone + GSH in the cytosol. MAR02068 (EC 2.5.1.18), encoded by MGST1 or GSTO2 or GSTP1 or MGST2 or GSTT2 or GSTZ1 or GSTT2B or GSTM1 or GSTM5 or GSTM3 or MGST3 or GSTO1 or HPGDS or GSTM4 or GSTA4 or GSTA3 or GSTA5 or GSTK1 or GSTM2 or GSTA1 or GSTA2. PMID 9380738, 12119004, 12119004, 12119004, 12119004, 9380738, 9380738, 9380738.
- 2-hydroxyestrone-4-S-glutathione <=> estrone-2,3-quinone + GSH in the cytosol. MAR02072 (EC 2.5.1.18), encoded by MGST1 or GSTO2 or GSTP1 or MGST2 or GSTT2 or GSTZ1 or GSTT2B or GSTM1 or GSTM5 or GSTM3 or MGST3 or GSTO1 or HPGDS or GSTM4 or GSTA4 or GSTA3 or GSTA5 or GSTK1 or GSTM2 or GSTA1 or GSTA2. PMID 9380738.
- 17beta-estradiol-3,4-quinone + GSH <=> 4-hydroxy-17beta-estradiol-2-S-glutathione in the cytosol. MAR02095 (EC 2.5.1.18), encoded by MGST1 or GSTO2 or GSTP1 or MGST2 or GSTT2 or GSTZ1 or GSTT2B or GSTM1 or GSTM5 or GSTM3 or MGST3 or GSTO1 or HPGDS or GSTM4 or GSTA4 or GSTA3 or GSTA5 or GSTK1 or GSTM2 or GSTA1 or GSTA2. PMID 12119004, 9380738, 9380738, 12119004, 9380738, 12119004, 9380738, 12119004.
- 17beta-estradiol-2,3-quinone + GSH <=> 2-hydroxy-17beta-estradiol-4-S-glutathione in the cytosol. MAR02106 (EC 2.5.1.18), encoded by MGST1 or GSTO2 or GSTP1 or MGST2 or GSTT2 or GSTZ1 or GSTT2B or GSTM1 or GSTM5 or GSTM3 or MGST3 or GSTO1 or HPGDS or GSTM4 or GSTA4 or GSTA3 or GSTA5 or GSTK1 or GSTM2 or GSTA1 or GSTA2. PMID 9705753.
- 17beta-estradiol-2,3-quinone + GSH <=> 2-hydroxy-17beta-estradiol-1-S-glutathione in the cytosol. MAR02110 (EC 2.5.1.18), encoded by MGST1 or GSTO2 or GSTP1 or MGST2 or GSTT2 or GSTZ1 or GSTT2B or GSTM1 or GSTM5 or GSTM3 or MGST3 or GSTO1 or HPGDS or GSTM4 or GSTA4 or GSTA3 or GSTA5 or GSTK1 or GSTM2 or GSTA1 or GSTA2. PMID 9380738.
- estrone + H+ + NADPH + O2 => 16alpha-hydroxyestrone + H2O + NADP+ in the cytosol. MAR02053 (EC 1.14.14.1), encoded by CYP3A43 or CYP2D6 or CYP3A5 or CYP2C18 or CYP2E1 or CYP2J2 or CYP19A1 or CYP1B1 or CYP2C9 or CYP2C8 or CYP1A1 or CYP1A2 or CYP4B1 or CYP2U1 or CYP3A4 or CYP3A7 or CYP2C19 or CYP2S1 or CYP4F11 or CYP4Z1 or CYP4F12 or CYP4X1 or CYP4F8 or CYP2B6 or CYP2F1 or CYP2A13 or CYP2A7 or CYP2A6. PMID 12038704, 10337002.
- estrone + H+ + NADPH + O2 => 2-hydroxyestrone + H2O + NADP+ in the cytosol. MAR02055 (EC 1.14.13.67), encoded by CYP3A4. PMID 9380738, 1449532, 9380738, 1449532, 9380738, 1449532, 9380738, 1449532.
- 2-hydroxyestrone + SAM <=> 2-methoxyestrone + H+ + SAH in the cytosol. MAR02058 (EC 2.1.1.6), encoded by COMT or LRRC51 or TOMT. PMID 11559542, 9380738, 11559542, 9380738, 9380738, 11559542, 11559542, 9380738.
- 2-hydroxy-3-methoxyestrone + H+ + SAH <=> 2-hydroxyestrone + SAM in the cytosol. MAR02060 (EC 2.1.1.6), encoded by COMT or LRRC51 or TOMT. PMID 9380738, 9380738, 11559542, 11559542, 9380738, 9380738, 11559542, 11559542.
- 2-hydroxyestrone + H+ + H2O2 <=> estrone-2,3-semiquinone + 2 H2O in the cytosol. MAR02061 (EC 1.11.1.7, 1.11.1.8, 1.11.2.2), encoded by MPO or TPO or PRDX6 or EPX or LPO.
- estrone-2,3-semiquinone + O2 => estrone-2,3-quinone + H+ + O2- in the cytosol. MAR02064, no gene assigned. PMID 9380738, 9380738, 9380738.
- estradiol-17beta + H+ + NADPH + O2 => 2-hydroxyestradiol-17beta + H2O + NADP+ in the endoplasmic reticulum. MAR02043 (EC 1.14.14.1), encoded by CYP3A43 or CYP2D6 or CYP3A5 or CYP2C18 or CYP2E1 or CYP2J2 or CYP19A1 or CYP1B1 or CYP2C9 or CYP2C8 or CYP1A1 or CYP1A2 or CYP4B1 or CYP2U1 or CYP3A4 or CYP3A7 or CYP2C19 or CYP2S1 or CYP4F11 or CYP4Z1 or CYP4F12 or CYP4X1 or CYP4F8 or CYP2B6 or CYP2F1 or CYP2A13 or CYP2A7 or CYP2A6. PMID 9380738.
- estradiol-17beta + H+ + NADPH + O2 => 4-hydroxy-17beta-estradiol + H2O + NADP+ in the endoplasmic reticulum. MAR02047 (EC 1.14.13.67), encoded by CYP3A4. PMID 1449532, 9380738, 9380738, 1449532, 1449532, 9380738, 9380738, 1449532. Closed in the default model.
- estrone + H+ + NADPH + O2 => 4-hydroxyestrone + H2O + NADP+ in the endoplasmic reticulum. MAR02051 (EC 1.14.13.67), encoded by CYP3A4. PMID 9380738, 1449532, 9380738, 9380738, 9380738, 1449532, 1449532, 1449532.
- 4-hydroxyestrone + H+ + H2O2 <=> estrone-3,4-semiquinone + 2 H2O in the endoplasmic reticulum. MAR02078 (EC 1.11.1.7, 1.11.1.8, 1.11.2.2), encoded by MPO or TPO or PRDX6 or EPX or LPO.
- estrone + H+ + NADPH + O2 => 16alpha-hydroxyestrone + H2O + NADP+ in the endoplasmic reticulum. MAR02054 (EC 1.14.14.1), encoded by CYP3A43 or CYP2D6 or CYP3A5 or CYP2C18 or CYP2E1 or CYP2J2 or CYP19A1 or CYP1B1 or CYP2C9 or CYP2C8 or CYP1A1 or CYP1A2 or CYP4B1 or CYP2U1 or CYP3A4 or CYP3A7 or CYP2C19 or CYP2S1 or CYP4F11 or CYP4Z1 or CYP4F12 or CYP4X1 or CYP4F8 or CYP2B6 or CYP2F1 or CYP2A13 or CYP2A7 or CYP2A6. PMID 12038704, 10337002.
- estrone + H+ + NADPH + O2 => 2-hydroxyestrone + H2O + NADP+ in the endoplasmic reticulum. MAR02057 (EC 1.14.13.67), encoded by CYP3A4. PMID 9380738, 1449532, 9380738, 1449532, 9380738, 1449532, 9380738, 1449532.
- 2-hydroxyestrone + SAM <=> 2-methoxyestrone + H+ + SAH in the endoplasmic reticulum. MAR02059 (EC 2.1.1.6), encoded by COMT or LRRC51 or TOMT. PMID 11559542, 9380738, 11559542, 9380738, 9380738, 11559542, 11559542, 9380738.
- 2-hydroxyestrone + H+ + H2O2 <=> estrone-2,3-semiquinone + 2 H2O in the endoplasmic reticulum. MAR02063 (EC 1.11.1.7, 1.11.1.8, 1.11.2.2), encoded by MPO or TPO or PRDX6 or EPX or LPO.
- 2-hydroxyestrone-1-S-glutathione <=> estrone-2,3-quinone + GSH in the mitochondria. MAR02069 (EC 2.5.1.18), encoded by MGST1 or GSTO2 or GSTP1 or MGST2 or GSTT2 or GSTZ1 or GSTT2B or GSTM1 or GSTM5 or GSTM3 or MGST3 or GSTO1 or HPGDS or GSTM4 or GSTA4 or GSTA3 or GSTA5 or GSTK1 or GSTM2 or GSTA1 or GSTA2. PMID 9380738, 12119004, 12119004, 12119004, 12119004, 9380738, 9380738, 9380738.
- 2-hydroxyestrone-4-S-glutathione <=> estrone-2,3-quinone + GSH in the mitochondria. MAR02073 (EC 2.5.1.18), encoded by MGST1 or GSTO2 or GSTP1 or MGST2 or GSTT2 or GSTZ1 or GSTT2B or GSTM1 or GSTM5 or GSTM3 or MGST3 or GSTO1 or HPGDS or GSTM4 or GSTA4 or GSTA3 or GSTA5 or GSTK1 or GSTM2 or GSTA1 or GSTA2. PMID 9380738.
- 4-hydroxyestrone-2-S-glutathione <=> estrone-3,4-quinone + GSH in the mitochondria. MAR02084 (EC 2.5.1.18), encoded by MGST1 or GSTO2 or GSTP1 or MGST2 or GSTT2 or GSTZ1 or GSTT2B or GSTM1 or GSTM5 or GSTM3 or MGST3 or GSTO1 or HPGDS or GSTM4 or GSTA4 or GSTA3 or GSTA5 or GSTK1 or GSTM2 or GSTA1 or GSTA2. PMID 9380738, 12119004, 12119004, 12119004, 9380738, 12119004, 9380738, 9380738.
- 17beta-estradiol-3,4-quinone + GSH <=> 4-hydroxy-17beta-estradiol-2-S-glutathione in the mitochondria. MAR02096 (EC 2.5.1.18), encoded by MGST1 or GSTO2 or GSTP1 or MGST2 or GSTT2 or GSTZ1 or GSTT2B or GSTM1 or GSTM5 or GSTM3 or MGST3 or GSTO1 or HPGDS or GSTM4 or GSTA4 or GSTA3 or GSTA5 or GSTK1 or GSTM2 or GSTA1 or GSTA2. PMID 12119004, 9380738, 9380738, 12119004, 9380738, 12119004, 9380738, 12119004.
- 17beta-estradiol-2,3-quinone + GSH <=> 2-hydroxy-17beta-estradiol-4-S-glutathione in the mitochondria. MAR02107 (EC 2.5.1.18), encoded by MGST1 or GSTO2 or GSTP1 or MGST2 or GSTT2 or GSTZ1 or GSTT2B or GSTM1 or GSTM5 or GSTM3 or MGST3 or GSTO1 or HPGDS or GSTM4 or GSTA4 or GSTA3 or GSTA5 or GSTK1 or GSTM2 or GSTA1 or GSTA2. PMID 9705753.
- 17beta-estradiol-2,3-quinone + GSH <=> 2-hydroxy-17beta-estradiol-1-S-glutathione in the mitochondria. MAR02111 (EC 2.5.1.18), encoded by MGST1 or GSTO2 or GSTP1 or MGST2 or GSTT2 or GSTZ1 or GSTT2B or GSTM1 or GSTM5 or GSTM3 or MGST3 or GSTO1 or HPGDS or GSTM4 or GSTA4 or GSTA3 or GSTA5 or GSTK1 or GSTM2 or GSTA1 or GSTA2. PMID 9380738.
- 2-hydroxyestrone-1-S-glutathione <=> estrone-2,3-quinone + GSH in the endoplasmic reticulum. MAR02070 (EC 2.5.1.18), encoded by MGST1 or GSTO2 or GSTP1 or MGST2 or GSTT2 or GSTZ1 or GSTT2B or GSTM1 or GSTM5 or GSTM3 or MGST3 or GSTO1 or HPGDS or GSTM4 or GSTA4 or GSTA3 or GSTA5 or GSTK1 or GSTM2 or GSTA1 or GSTA2. PMID 9380738, 12119004, 12119004, 12119004, 12119004, 9380738, 9380738, 9380738.
- 2-hydroxyestrone-4-S-glutathione <=> estrone-2,3-quinone + GSH in the endoplasmic reticulum. MAR02074 (EC 2.5.1.18), encoded by MGST1 or GSTO2 or GSTP1 or MGST2 or GSTT2 or GSTZ1 or GSTT2B or GSTM1 or GSTM5 or GSTM3 or MGST3 or GSTO1 or HPGDS or GSTM4 or GSTA4 or GSTA3 or GSTA5 or GSTK1 or GSTM2 or GSTA1 or GSTA2. PMID 9380738.
- 4-hydroxyestrone-2-S-glutathione <=> estrone-3,4-quinone + GSH in the endoplasmic reticulum. MAR02085 (EC 2.5.1.18), encoded by MGST1 or GSTO2 or GSTP1 or MGST2 or GSTT2 or GSTZ1 or GSTT2B or GSTM1 or GSTM5 or GSTM3 or MGST3 or GSTO1 or HPGDS or GSTM4 or GSTA4 or GSTA3 or GSTA5 or GSTK1 or GSTM2 or GSTA1 or GSTA2. PMID 9380738, 12119004, 12119004, 12119004, 9380738, 12119004, 9380738, 9380738.
- 17beta-estradiol-3,4-quinone + GSH <=> 4-hydroxy-17beta-estradiol-2-S-glutathione in the endoplasmic reticulum. MAR02097 (EC 2.5.1.18), encoded by MGST1 or GSTO2 or GSTP1 or MGST2 or GSTT2 or GSTZ1 or GSTT2B or GSTM1 or GSTM5 or GSTM3 or MGST3 or GSTO1 or HPGDS or GSTM4 or GSTA4 or GSTA3 or GSTA5 or GSTK1 or GSTM2 or GSTA1 or GSTA2. PMID 12119004, 9380738, 9380738, 12119004, 9380738, 12119004, 9380738, 12119004.
- 17beta-estradiol-2,3-quinone + GSH <=> 2-hydroxy-17beta-estradiol-4-S-glutathione in the endoplasmic reticulum. MAR02108 (EC 2.5.1.18), encoded by MGST1 or GSTO2 or GSTP1 or MGST2 or GSTT2 or GSTZ1 or GSTT2B or GSTM1 or GSTM5 or GSTM3 or MGST3 or GSTO1 or HPGDS or GSTM4 or GSTA4 or GSTA3 or GSTA5 or GSTK1 or GSTM2 or GSTA1 or GSTA2. PMID 9705753.
- 17beta-estradiol-2,3-quinone + GSH <=> 2-hydroxy-17beta-estradiol-1-S-glutathione in the endoplasmic reticulum. MAR02112 (EC 2.5.1.18), encoded by MGST1 or GSTO2 or GSTP1 or MGST2 or GSTT2 or GSTZ1 or GSTT2B or GSTM1 or GSTM5 or GSTM3 or MGST3 or GSTO1 or HPGDS or GSTM4 or GSTA4 or GSTA3 or GSTA5 or GSTK1 or GSTM2 or GSTA1 or GSTA2. PMID 9380738.
- 2-hydroxyestrone-1-S-glutathione <=> estrone-2,3-quinone + GSH in the peroxisome. MAR02071 (EC 2.5.1.18), encoded by MGST1 or GSTO2 or GSTP1 or MGST2 or GSTT2 or GSTZ1 or GSTT2B or GSTM1 or GSTM5 or GSTM3 or MGST3 or GSTO1 or HPGDS or GSTM4 or GSTA4 or GSTA3 or GSTA5 or GSTK1 or GSTM2 or GSTA1 or GSTA2. PMID 9380738, 12119004, 12119004, 12119004, 12119004, 9380738, 9380738, 9380738.
- 2-hydroxyestrone-4-S-glutathione <=> estrone-2,3-quinone + GSH in the peroxisome. MAR02075 (EC 2.5.1.18), encoded by MGST1 or GSTO2 or GSTP1 or MGST2 or GSTT2 or GSTZ1 or GSTT2B or GSTM1 or GSTM5 or GSTM3 or MGST3 or GSTO1 or HPGDS or GSTM4 or GSTA4 or GSTA3 or GSTA5 or GSTK1 or GSTM2 or GSTA1 or GSTA2. PMID 9380738.
- 4-hydroxyestrone-2-S-glutathione <=> estrone-3,4-quinone + GSH in the peroxisome. MAR02086 (EC 2.5.1.18), encoded by MGST1 or GSTO2 or GSTP1 or MGST2 or GSTT2 or GSTZ1 or GSTT2B or GSTM1 or GSTM5 or GSTM3 or MGST3 or GSTO1 or HPGDS or GSTM4 or GSTA4 or GSTA3 or GSTA5 or GSTK1 or GSTM2 or GSTA1 or GSTA2. PMID 9380738, 12119004, 12119004, 12119004, 9380738, 12119004, 9380738, 9380738.
- 17beta-estradiol-3,4-quinone + GSH <=> 4-hydroxy-17beta-estradiol-2-S-glutathione in the peroxisome. MAR02098 (EC 2.5.1.18), encoded by MGST1 or GSTO2 or GSTP1 or MGST2 or GSTT2 or GSTZ1 or GSTT2B or GSTM1 or GSTM5 or GSTM3 or MGST3 or GSTO1 or HPGDS or GSTM4 or GSTA4 or GSTA3 or GSTA5 or GSTK1 or GSTM2 or GSTA1 or GSTA2. PMID 12119004, 9380738, 9380738, 12119004, 9380738, 12119004, 9380738, 12119004.
- 17beta-estradiol-2,3-quinone + GSH <=> 2-hydroxy-17beta-estradiol-4-S-glutathione in the peroxisome. MAR02109 (EC 2.5.1.18), encoded by MGST1 or GSTO2 or GSTP1 or MGST2 or GSTT2 or GSTZ1 or GSTT2B or GSTM1 or GSTM5 or GSTM3 or MGST3 or GSTO1 or HPGDS or GSTM4 or GSTA4 or GSTA3 or GSTA5 or GSTK1 or GSTM2 or GSTA1 or GSTA2. PMID 9705753.
- 17beta-estradiol-2,3-quinone + GSH <=> 2-hydroxy-17beta-estradiol-1-S-glutathione in the peroxisome. MAR02113 (EC 2.5.1.18), encoded by MGST1 or GSTO2 or GSTP1 or MGST2 or GSTT2 or GSTZ1 or GSTT2B or GSTM1 or GSTM5 or GSTM3 or MGST3 or GSTO1 or HPGDS or GSTM4 or GSTA4 or GSTA3 or GSTA5 or GSTK1 or GSTM2 or GSTA1 or GSTA2. PMID 9380738.
- 17beta-estradiol-3,4-semiquinone + 2 H2O => 4-hydroxy-17beta-estradiol + H2O2 in the lysosome. MAR02089 (EC 1.11.1.7, 1.11.1.8, 1.11.2.2), encoded by MPO or TPO or PRDX6 or EPX or LPO. Closed in the default model.
- 17beta-estradiol-3,4-semiquinone + O2 => 17beta-estradiol-3,4-quinone + O2- in the cytosol. MAR02091, no gene assigned. PMID 9380738, 9380738, 9380738.
- 17beta-estradiol-2,3-semiquinone + 2 H2O <=> 2-hydroxyestradiol-17beta + H+ + H2O2 in the lysosome. MAR02100 (EC 1.11.1.7, 1.11.1.8, 1.11.2.2), encoded by MPO or TPO or PRDX6 or EPX or LPO.
- 17beta-estradiol-2,3-semiquinone + O2 => 17beta-estradiol-2,3-quinone + H+ + O2- in the cytosol. MAR02102, no gene assigned. PMID 9380738, 9380738, 9380738.

Subsystem: Estrogen metabolism